Vitamin B2 metabolism in Clostridiaceae nov ERR2221361
Subsystem of AGORA2 Clostridiaceae nov ERR2221361, a genome-scale metabolic model of Clostridiaceae nov ERR2221361, version 2.01. It holds 4 reactions and 6 genes.

1. GTP diphosphokinase (GTPDPK), EC 2.7.6.5
   ATP + GTP => AMP + Guanosine 3-diphosphate 5-triphosphate + H+  (cytosol)
   Genes: ERR2221361.contigs.RAST.CDS.2714 or (ERR2221361.contigs.RAST.CDS.1410 or ERR2221361.contigs.RAST.CDS.3253)

2. 5-Nucleotidase (dTMP) (NTD5_a), EC 3.1.3.35, 3.1.3.5, 3.1.3.89
   H2O + NMN => phosphate + N-Ribosylnicotinamide  (cytosol)
   Genes: ERR2221361.contigs.RAST.CDS.625 or ERR2221361.contigs.RAST.CDS.3037

3. Riboflavin Kinase (RBFK), EC 2.7.1.26
   ATP + Riboflavin => ADP + FMN + H+  (cytosol)
   Genes: ERR2221361.contigs.RAST.CDS.2528 and ERR2221361.contigs.RAST.CDS.2528

4. FMN Adenylyltransferase (FMNAT), EC 2.7.7.2
   ATP + FMN + H+ => FAD + Diphosphate  (cytosol)
   Genes: ERR2221361.contigs.RAST.CDS.2528 and ERR2221361.contigs.RAST.CDS.2528

Genes: ERR2221361.contigs.RAST.CDS.2528, ERR2221361.contigs.RAST.CDS.2714, ERR2221361.contigs.RAST.CDS.1410, ERR2221361.contigs.RAST.CDS.3253, ERR2221361.contigs.RAST.CDS.625, ERR2221361.contigs.RAST.CDS.3037